lipoate salvage II in an organism or community that the file does not name
Subsystem of ecoli_k12-draft (kshitijtandon/fisabio-gapseq-workshop), a genome-scale metabolic model of an organism or community that the file does not name. It holds 3 reactions and 1 gene.

1. ATP:lipoate adenylyltransferase (rxn07584_c0), EC 6.3.1.20, 2.7.7.63
   ATP + Lipoate -> PPi + Lipoyl-AMP  (cytosol)
   Genes: NP_418803.1

2. rxn07585 (rxn07585_c0), EC 6.3.1.20, 2.7.7.63
   Apoprotein + Lipoyl-AMP -> 2 H+ + AMP + Protein N6-(lipoyl)lysine  (cytosol)
   Genes: NP_418803.1

3. ATP:lipoate adenylyltransferase (rxn15699_c0), EC 6.3.1.20, 2.7.7.63
   ATP + (R)-Lipoic acid -> PPi + Lipoyl-AMP  (cytosol)
   Genes: NP_418803.1